Pathway: Chlorocyclohexane and chlorobenzene degradation - Pseudomonas savastanoi pv. savastanoi
KEGG pathway psav00361
Organism: Pseudomonas savastanoi pv. savastanoi (Prokaryotes > Bacteria > other Gammaproteobacteria > Pseudomonas)
Projected from a reference pathway through KEGG orthologs, so not all of it need apply to this organism.
Only part of this genome's gene assignments is listed here.
Class: Metabolism > Xenobiotics biodegradation and metabolism

## Reactions
* 3-Chloro-cis,cis-muconate => Protoanemonin. 3-Chloro-cis,cis-muconate <=> Protoanemonin + Hydrochloric acid + CO2 (R05390, EC 5.5.1.1). Catalysed by muconate cycloisomerase: PSA3335_12315.
